One subsystem of Path2Models BMID000000140871, a genome-scale metabolic model of Archaeoglobus fulgidus (strain ATCC 49558 / VC-16 / DSM 4304 / JCM 9628 / NBRC 100126): 3 reactions and 2 genes.
The model assigns no subsystems; reactions are grouped by the KEGG pathway of their KEGG reaction, so a group may be only a fragment of its pathway. Arrows are two-way because the pipeline did not curate directions.

1. 3-methylcrotonyl-CoA:acetyl-CoA C-acyltransferase, EC 2.3.1.16
   CoA + 5-methyl-3-oxo-4-hexenoyl-CoA <-> acetyl-CoA(4-) + 3-methylbut-2-enoyl-CoA  (intracellular)
   Genes: AF_RS06525

2. 7-methyl-3-oxo-6-octenoyl-CoA:acetyl-CoA C-acyltransferase, EC 2.3.1.-, 2.3.1.16
   CoA + 7-methyl-3-oxooct-6-enoyl-CoA OK <-> acetyl-CoA(4-) + 5-methylhex-4-enoyl-CoA  (intracellular)
   Genes: AF_RS06525

3. R08092, EC 1.3.99.-
   FADH2 + (2E)-5-methylhexa-2,4-dienoyl-CoA <-> 5-methylhex-4-enoyl-CoA + FAD  (intracellular)
   Genes: AF_RS11300

Subsystem: Geraniol degradation